Model Exported from COBRA Toolbox (lzh0321/dMORP-different-pH): 6. Metabolism of other amino acids (part 5 of 11)
Organism: an organism or community that the file does not name
1529 reactions and 554 genes.

532. (S)-3-Hydroxybutanoyl-CoA:NADP+ oxidoreductase (reversible)
   Acetoacetyl-CoA [cytoplasm] + H+ [cytoplasm] + NADPH [cytoplasm] + 0.142493 prot-A0A8B4BW45 [unknownCompartment3] => 3-Hydroxybutanoyl-CoA [cytoplasm] + NADP [cytoplasm]
   Genes: SAMN02745208_02428

533. (S)-3-Hydroxybutanoyl-CoA:NADP+ oxidoreductase
   3-Hydroxybutanoyl-CoA [cytoplasm] + NADP [cytoplasm] + 0.320645 prot-A0A8B4BW45 [unknownCompartment3] => Acetoacetyl-CoA [cytoplasm] + H+ [cytoplasm] + NADPH [cytoplasm]
   Genes: SAMN02745208_02428

534. Acetyl-CoA:L-2,3,4,5-tetrahydrodipicolinate N2-acetyltransferase
   Acetyl-CoA [cytoplasm] + H2O [cytoplasm] + tetrahydrodipicolinate [cytoplasm] + 0.0225487 prot-A0A8B4BRE0 [unknownCompartment3] => CoA [cytoplasm] + L-2-Acetamido-6-oxopimelate [cytoplasm]
   Genes: SAMN02745208_00434

535. Acetyl-CoA:L-2,3,4,5-tetrahydrodipicolinate N2-acetyltransferase (reversible)
   CoA [cytoplasm] + L-2-Acetamido-6-oxopimelate [cytoplasm] + 0.0172202 prot-A0A8B4BRE0 [unknownCompartment3] => Acetyl-CoA [cytoplasm] + H2O [cytoplasm] + tetrahydrodipicolinate [cytoplasm]
   Genes: SAMN02745208_00434

536. maltose O-acetyltransferase
   Acetyl-CoA [cytoplasm] + Maltose [cytoplasm] + 3.76819 prot-A0A8B4BV00 [unknownCompartment3] => Acetyl-maltose [cytoplasm] + CoA [cytoplasm]
   Genes: SAMN02745208_01954

537. homoserine O-acetyltransferase
   Acetyl-CoA [cytoplasm] + L-Homoserine [cytoplasm] + 0.0802983 prot-A0A8B4BVW6 [unknownCompartment3] => CoA [cytoplasm] + O-Acetyl-L-homoserine [cytoplasm]
   Genes: SAMN02745208_01499

538. homoserine O-acetyltransferase (reversible)
   CoA [cytoplasm] + O-Acetyl-L-homoserine [cytoplasm] + 0.316013 prot-A0A8B4BVW6 [unknownCompartment3] => Acetyl-CoA [cytoplasm] + L-Homoserine [cytoplasm]
   Genes: SAMN02745208_01499

539. carboxybiotin-carboxyl-carrier-protein:acetyl-CoA carboxytransferase
   Acetyl-CoA [cytoplasm] + Carboxybiotin-carboxyl-carrier-protein [cytoplasm] + H+ [cytoplasm] + 0.238924 prot-A0A8B4BQA5 [unknownCompartment3] + 0.213325 prot-A0A8B4BT01 [unknownCompartment3] => Biotin-carboxyl-carrier-protein [cytoplasm] + Malonyl-CoA [cytoplasm]
   Genes: SAMN02745208_00149 and SAMN02745208_00150

540. biotin carboxylase
   ATP [cytoplasm] + Biotin-carboxyl-carrier-protein [cytoplasm] + H2CO3 [cytoplasm] + 11.1714 prot-A0A8B4BWZ9 [unknownCompartment3] => ADP [cytoplasm] + Carboxybiotin-carboxyl-carrier-protein [cytoplasm] + H+ [cytoplasm] + Phosphate [cytoplasm]
   Genes: SAMN02745208_01529

541. 3-methylcrotonyl-CoA:acetyl-CoA C-acyltransferase (reversible)
   3-Methylcrotonyl-CoA [cytoplasm] + Acetyl-CoA [cytoplasm] + 8.09722 prot-A0A8B4BX50 [unknownCompartment3] => 5-Methyl-3-oxo-4-hexenoyl-CoA [cytoplasm] + CoA [cytoplasm]
   Genes: SAMN02745208_01581

542. 3-hydroxy-5-methylhex-4-enoyl-CoA:NAD+ oxidoreductase (reversible)
   5-Methyl-3-oxo-4-hexenoyl-CoA [cytoplasm] + H+ [cytoplasm] + NADH [cytoplasm] + 0.0173377 prot-A0A8B4BW45 [unknownCompartment3] => 3-Hydroxy-5-methylhex-4-enoyl-CoA [cytoplasm] + NAD [cytoplasm]
   Genes: SAMN02745208_02428

543. 3-hydroxy-5-methylhex-4-enoyl-CoA:NAD+ oxidoreductase
   3-Hydroxy-5-methylhex-4-enoyl-CoA [cytoplasm] + NAD [cytoplasm] + 0.000194335 prot-A0A8B4BW45 [unknownCompartment3] => 5-Methyl-3-oxo-4-hexenoyl-CoA [cytoplasm] + H+ [cytoplasm] + NADH [cytoplasm]
   Genes: SAMN02745208_02428

544. 3-hydroxy-5-methylhex-4-enoyl-CoA:NAD+ oxidoreductase (reversible)
   5-Methyl-3-oxo-4-hexenoyl-CoA [cytoplasm] + H+ [cytoplasm] + NADH [cytoplasm] + 0.0475272 prot-A0A8B4BV79 [unknownCompartment3] => 3-Hydroxy-5-methylhex-4-enoyl-CoA [cytoplasm] + NAD [cytoplasm]
   Genes: SAMN02745208_01977

545. 3-hydroxy-5-methylhex-4-enoyl-CoA:NAD+ oxidoreductase
   3-Hydroxy-5-methylhex-4-enoyl-CoA [cytoplasm] + NAD [cytoplasm] + 0.000532723 prot-A0A8B4BV79 [unknownCompartment3] => 5-Methyl-3-oxo-4-hexenoyl-CoA [cytoplasm] + H+ [cytoplasm] + NADH [cytoplasm]
   Genes: SAMN02745208_01977

546. 3-methylcrotonyl-CoA:acetyl-CoA C-acyltransferase
   5-Methyl-3-oxo-4-hexenoyl-CoA [cytoplasm] + CoA [cytoplasm] + 0.765953 prot-A0A8B4BX50 [unknownCompartment3] => 3-Methylcrotonyl-CoA [cytoplasm] + Acetyl-CoA [cytoplasm]
   Genes: SAMN02745208_01581

547. 3-Methylbutanoyl-CoA:(acceptor) 2,3-oxidoreductase
   3-Methylcrotonyl-CoA [cytoplasm] + FADH2 [cytoplasm] + 0.46115 prot-A0A8B4BSC7 [unknownCompartment3] => FAD [cytoplasm] + Isovaleryl-CoA [cytoplasm]
   Genes: SAMN02745208_00950

548. 3-hydroxyisovaleryl-CoA hydro-lyase
   3-Methylcrotonyl-CoA [cytoplasm] + ATP [cytoplasm] + H2CO3 [cytoplasm] + 0.00242471 prot-A0A8B4BWZ9 [unknownCompartment3] => 3-Methylglutaconyl-CoA [cytoplasm] + ADP [cytoplasm] + Phosphate [cytoplasm]
   Genes: SAMN02745208_01529

549. (S)-3-Hydroxy-3-methylglutaryl-CoA hydro-lyase (reversible)
   3-Methylglutaconyl-CoA [cytoplasm] + H2O [cytoplasm] + 0.155287 prot_standard [unknownCompartment3] => HMG-CoA [cytoplasm]

550. (S)-3-Hydroxy-3-methylglutaryl-CoA hydro-lyase
   HMG-CoA [cytoplasm] + 0.155287 prot_standard [unknownCompartment3] => 3-Methylglutaconyl-CoA [cytoplasm] + H2O [cytoplasm]

551. 3-hydroxyisovaleryl-CoA hydro-lyase (reversible)
   3-Methylglutaconyl-CoA [cytoplasm] + ADP [cytoplasm] + Phosphate [cytoplasm] + 0.00242471 prot-A0A8B4BWZ9 [unknownCompartment3] => 3-Methylcrotonyl-CoA [cytoplasm] + ATP [cytoplasm] + H2CO3 [cytoplasm]
   Genes: SAMN02745208_01529

552. 3-methylcrotonyl-CoA:acetyl-CoA C-acyltransferase (reversible)
   3-Methylcrotonyl-CoA [cytoplasm] + Acetyl-CoA [cytoplasm] + 8.17619 prot-A0A8B4BYB3 [unknownCompartment3] => 5-Methyl-3-oxo-4-hexenoyl-CoA [cytoplasm] + CoA [cytoplasm]
   Genes: SAMN02745208_01978

553. 3-methylcrotonyl-CoA:acetyl-CoA C-acyltransferase
   5-Methyl-3-oxo-4-hexenoyl-CoA [cytoplasm] + CoA [cytoplasm] + 0.773423 prot-A0A8B4BYB3 [unknownCompartment3] => 3-Methylcrotonyl-CoA [cytoplasm] + Acetyl-CoA [cytoplasm]
   Genes: SAMN02745208_01978

554. Carbonic acid hydro-lyase
   H2CO3 [cytoplasm] + 4.78829e-05 prot-A0A8B4BV40 [unknownCompartment3] => CO2 [cytoplasm] + H2O [cytoplasm]
   Genes: SAMN02745208_01925

555. Carbon-dioxide:L-glutamine amido-ligase (ADP-forming,
   2 ATP [cytoplasm] + H2CO3 [cytoplasm] + H2O [cytoplasm] + L-Glutamine [cytoplasm] + 0.00406892 prot-A0A8B4BSM1 [unknownCompartment3] + 0.0122528 prot-A0A8B4BT99 [unknownCompartment3] => 2 ADP [cytoplasm] + Carbamoylphosphate [cytoplasm] + L-Glutamate [cytoplasm] + Phosphate [cytoplasm]
   Genes: SAMN02745208_00253 and SAMN02745208_00254

556. L-Isoleucine:2-oxoglutarate aminotransferase (reversible)
   3MOP [cytoplasm] + L-Glutamate [cytoplasm] + 0.0103217 prot-A0A8B4BUZ6 [unknownCompartment3] => 2-Oxoglutarate [cytoplasm] + L-Isoleucine [cytoplasm]
   Genes: SAMN02745208_02032

557. L-Leucine:2-oxoglutarate aminotransferase
   2-Oxoglutarate [cytoplasm] + L-Leucine [cytoplasm] + 0.0123562 prot-A0A8B4BUZ6 [unknownCompartment3] => 4MOP [cytoplasm] + L-Glutamate [cytoplasm]
   Genes: SAMN02745208_02032

558. Acetyl-L,L-diaminopimelate aminotransferase (reversible)
   L-2-Acetamido-6-oxopimelate [cytoplasm] + L-Glutamate [cytoplasm] + 0.0448114 prot-A0A8B4BRH5 [unknownCompartment3] => 2-Oxoglutarate [cytoplasm] + N-acetyl-LL-2-6-diaminopimelate [cytoplasm]
   Genes: SAMN02745208_00446

559. L-Isoleucine:2-oxoglutarate aminotransferase
   2-Oxoglutarate [cytoplasm] + L-Isoleucine [cytoplasm] + 0.0103217 prot-A0A8B4BUZ6 [unknownCompartment3] => 3MOP [cytoplasm] + L-Glutamate [cytoplasm]
   Genes: SAMN02745208_02032

560. L-Isoleucine:NAD+ oxidoreductase(deaminating) (reversible)
   3MOP [cytoplasm] + H+ [cytoplasm] + NADH [cytoplasm] + NH3 [cytoplasm] + 0.03988 prot-A0A8B4BVY9 [unknownCompartment3] => H2O [cytoplasm] + L-Isoleucine [cytoplasm] + NAD [cytoplasm]
   Genes: SAMN02745208_01512

561. L-Isoleucine:NAD+ oxidoreductase(deaminating)
   H2O [cytoplasm] + L-Isoleucine [cytoplasm] + NAD [cytoplasm] + 0.03988 prot-A0A8B4BVY9 [unknownCompartment3] => 3MOP [cytoplasm] + H+ [cytoplasm] + NADH [cytoplasm] + NH3 [cytoplasm]
   Genes: SAMN02745208_01512

562. ATP:L-glutamate 5-phosphotransferase
   ATP [cytoplasm] + L-Glutamate [cytoplasm] + 4.84875 prot-A0A8B4BXX9 [unknownCompartment3] => ADP [cytoplasm] + L-Glutamyl-5-phosphate [cytoplasm]
   Genes: SAMN02745208_02260

563. L-Glutamate-5-semialdehyde:NADP+ 5-oxidoreductase (phosphorylationg)
   H+ [cytoplasm] + L-Glutamyl-5-phosphate [cytoplasm] + NADPH [cytoplasm] + 0.1645 prot-A0A8B4BWS1 [unknownCompartment3] => L-Glutamate5-semialdehyde [cytoplasm] + NADP [cytoplasm] + Phosphate [cytoplasm]
   Genes: SAMN02745208_02379

564. L-Glutamate 5-semialdehyde:NAD+ oxidoreductase
   H2O [cytoplasm] + L-Glutamate5-semialdehyde [cytoplasm] + NAD [cytoplasm] + 3.79997 prot-A0A8B4BPL1 [unknownCompartment3] => H+ [cytoplasm] + L-Glutamate [cytoplasm] + NADH [cytoplasm]
   Genes: SAMN02745208_00182

565. L-Ornithine:2-oxo-acid aminotransferase (reversible)
   L-Glutamate5-semialdehyde [cytoplasm] + L-Glutamate [cytoplasm] + 2.86932 prot-A0A8B4BY58 [unknownCompartment3] => 2-Oxoglutarate [cytoplasm] + Ornithine [cytoplasm]
   Genes: SAMN02745208_02372

566. Acetyl-L,L-diaminopimelate aminotransferase
   2-Oxoglutarate [cytoplasm] + N-acetyl-LL-2-6-diaminopimelate [cytoplasm] + 0.0665363 prot-A0A8B4BRH5 [unknownCompartment3] => L-2-Acetamido-6-oxopimelate [cytoplasm] + L-Glutamate [cytoplasm]
   Genes: SAMN02745208_00446

567. putrescine:2-oxoglutarate aminotransferase (reversible)
   4-Aminobutanal [cytoplasm] + L-Glutamate [cytoplasm] + 4.07387 prot-A0A8B4BPQ5 [unknownCompartment3] => 2-Oxoglutarate [cytoplasm] + Putrescine [cytoplasm]
   Genes: SAMN02745208_00255

568. L-Ornithine:2-oxo-acid aminotransferase
   2-Oxoglutarate [cytoplasm] + Ornithine [cytoplasm] + 370.512 prot-A0A8B4BY58 [unknownCompartment3] => L-Glutamate5-semialdehyde [cytoplasm] + L-Glutamate [cytoplasm]
   Genes: SAMN02745208_02372

569. R0453
   L-Glutamate5-semialdehyde [cytoplasm] + 0.155287 prot_standard [unknownCompartment3] => 1-Pyrroline-5-carboxylate [cytoplasm] + H2O [cytoplasm]

570. L-1-Pyrroline-5-carboxylate:NAD+ oxidoreductase
   1-Pyrroline-5-carboxylate [cytoplasm] + 2 H2O [cytoplasm] + NAD [cytoplasm] + 0.6335 prot-A0A8B4BPL1 [unknownCompartment3] => H+ [cytoplasm] + L-Glutamate [cytoplasm] + NADH [cytoplasm]
   Genes: SAMN02745208_00182

571. 4-Hydroxy-L-glutamate:2-oxoglutarate aminotransferase (reversible)
   4-Hydroxy-2-oxoglutarate [cytoplasm] + L-Glutamate [cytoplasm] + 0.0179979 prot-A0A8B4BZL2 [unknownCompartment3] => 2-Oxoglutarate [cytoplasm] + 4-Hydroxy-L-glutamate [cytoplasm]
   Genes: SAMN02745208_02424

572. putrescine:2-oxoglutarate aminotransferase
   2-Oxoglutarate [cytoplasm] + Putrescine [cytoplasm] + 7.05865 prot-A0A8B4BPQ5 [unknownCompartment3] => 4-Aminobutanal [cytoplasm] + L-Glutamate [cytoplasm]
   Genes: SAMN02745208_00255

573. 4-aminobutanal:NAD+ 1-oxidoreductase
   4-Aminobutanal [cytoplasm] + H2O [cytoplasm] + NAD [cytoplasm] + 0.0608854 prot-A0A8B4BWS1 [unknownCompartment3] => GABA [cytoplasm] + H+ [cytoplasm] + NADH [cytoplasm]
   Genes: SAMN02745208_02379

574. RXN-14209
   4-Aminobutanal [cytoplasm] + H2O [cytoplasm] + NADP [cytoplasm] + 0.104009 prot-A0A8B4BTY1 [unknownCompartment3] => GABA [cytoplasm] + H+ [cytoplasm] + NADPH [cytoplasm]
   Genes: SAMN02745208_00509

575. 4-Hydroxy-L-glutamate:2-oxoglutarate aminotransferase (reversible)
   4-Hydroxy-2-oxoglutarate [cytoplasm] + L-Glutamate [cytoplasm] + 0.0178147 prot-A0A8B4BQM8 [unknownCompartment3] => 2-Oxoglutarate [cytoplasm] + 4-Hydroxy-L-glutamate [cytoplasm]
   Genes: SAMN02745208_00304

576. 4-Hydroxy-L-glutamate:2-oxoglutarate aminotransferase
   2-Oxoglutarate [cytoplasm] + 4-Hydroxy-L-glutamate [cytoplasm] + 0.0374491 prot-A0A8B4BZL2 [unknownCompartment3] => 4-Hydroxy-2-oxoglutarate [cytoplasm] + L-Glutamate [cytoplasm]
   Genes: SAMN02745208_02424

577. 4-Hydroxy-2-oxoglutarate glyoxylate-lyase
   4-Hydroxy-2-oxoglutarate [cytoplasm] + 0.292375 prot-A0A8B4BVD2 [unknownCompartment3] => Glyoxylate [cytoplasm] + Pyruvate [cytoplasm]
   Genes: SAMN02745208_02108

578. 4-Hydroxy-2-oxoglutarate glyoxylate-lyase (reversible)
   Glyoxylate [cytoplasm] + Pyruvate [cytoplasm] + 0.0445841 prot-A0A8B4BVD2 [unknownCompartment3] => 4-Hydroxy-2-oxoglutarate [cytoplasm]
   Genes: SAMN02745208_02108

579. Glyoxylate reductase (NADP) (reversible)
   Glyoxylate [cytoplasm] + H+ [cytoplasm] + NADPH [cytoplasm] + 1.31871e-05 prot-A0A8B4BSM4 [unknownCompartment3] => Glycolate [cytoplasm] + NADP [cytoplasm]
   Genes: SAMN02745208_00988

580. (S)-2-Hydroxy-acid:oxygen 2-oxidoreductase
   Glycolate [cytoplasm] + O2 [cytoplasm] + 0.442904 prot-A0A8B4BRW1 [unknownCompartment3] + 0.450792 prot-A0A8B4BUS8 [unknownCompartment3] => Glyoxylate [cytoplasm] + H2O2 [cytoplasm]
   Genes: SAMN02745208_00786 and SAMN02745208_00787

581. glycolaldehyde:NAD+ oxidoreductase (reversible)
   Glycolate [cytoplasm] + H+ [cytoplasm] + NADH [cytoplasm] + 0.155287 prot_standard [unknownCompartment3] => Glycolaldehyde [cytoplasm] + H2O [cytoplasm] + NAD [cytoplasm]

582. glycolaldehyde:NAD+ oxidoreductase
   Glycolaldehyde [cytoplasm] + H2O [cytoplasm] + NAD [cytoplasm] + 0.155287 prot_standard [unknownCompartment3] => Glycolate [cytoplasm] + H+ [cytoplasm] + NADH [cytoplasm]

583. Glyoxylate reductase (NADP)
   Glycolate [cytoplasm] + NADP [cytoplasm] + 1.31871e-05 prot-A0A8B4BSM4 [unknownCompartment3] => Glyoxylate [cytoplasm] + H+ [cytoplasm] + NADPH [cytoplasm]
   Genes: SAMN02745208_00988

584. pyruvate:pyruvate acetaldehydetransferase (decarboxylating);
   2 Pyruvate [cytoplasm] + 0.0873646 prot-A0A8B4BRA2 [unknownCompartment3] + 0.284481 prot-A0A8B4BTC7 [unknownCompartment3] + 0.282172 prot-A0A8B4BY59 [unknownCompartment3] => (S)-2-Acetolactate [cytoplasm] + CO2 [cytoplasm]
   Genes: SAMN02745208_00708 and SAMN02745208_02796 and SAMN02745208_00709

585. 2-Acetolactate carboxy-lyase
   (S)-2-Acetolactate [cytoplasm] + 0.116498 prot-A0A8B4BX26 [unknownCompartment3] => Acetoin [cytoplasm] + CO2 [cytoplasm]
   Genes: SAMN02745208_02795

586. (R,R)-Butane-2,3-diol:NAD+ oxidoreductase (reversible)
   Acetoin [cytoplasm] + H+ [cytoplasm] + NADH [cytoplasm] + 0.0486801 prot-A0A8B4C0P0 [unknownCompartment3] => 2-3-Butanediol [cytoplasm] + NAD [cytoplasm]
   Genes: SAMN02745208_02821

587. (R,R)-Butane-2,3-diol:NAD+ oxidoreductase
   2-3-Butanediol [cytoplasm] + NAD [cytoplasm] + 0.0470574 prot-A0A8B4C0P0 [unknownCompartment3] => Acetoin [cytoplasm] + H+ [cytoplasm] + NADH [cytoplasm]
   Genes: SAMN02745208_02821

588. acetoin dehydrogenase
   Acetoin [cytoplasm] + CoA [cytoplasm] + NAD [cytoplasm] + 0.231294 prot-A0A8B4BU27 [unknownCompartment3] => Acetaldehyde [cytoplasm] + Acetyl-CoA [cytoplasm] + H+ [cytoplasm] + NADH [cytoplasm]
   Genes: SAMN02745208_01570

589. acetoin dehydrogenase
   Acetoin [cytoplasm] + CoA [cytoplasm] + NAD [cytoplasm] + 0.727006 prot-A0A8B4BTI3 [unknownCompartment3] => Acetaldehyde [cytoplasm] + Acetyl-CoA [cytoplasm] + H+ [cytoplasm] + NADH [cytoplasm]
   Genes: SAMN02745208_01511

590. (S)-2-Acetolactate methylmutase
   (S)-2-Acetolactate [cytoplasm] + 7.48413 prot-A0A8B4BU23 [unknownCompartment3] => 2-Oxo-3-hydroxyisovalerate [cytoplasm]
   Genes: SAMN02745208_00707

591. (R)-2,3-Dihydroxy-3-methylbutanoate:NADP+ oxidoreductase (reversible)
   2-Oxo-3-hydroxyisovalerate [cytoplasm] + H+ [cytoplasm] + NADPH [cytoplasm] + 10.6916 prot-A0A8B4BU23 [unknownCompartment3] => 2-3-Dihydroxy-isovalerate [cytoplasm] + NADP [cytoplasm]
   Genes: SAMN02745208_00707

592. (R)-2,3-Dihydroxy-3-methylbutanoate:NADP+ oxidoreductase
   2-3-Dihydroxy-isovalerate [cytoplasm] + NADP [cytoplasm] + 0.133816 prot-A0A8B4BU23 [unknownCompartment3] => 2-Oxo-3-hydroxyisovalerate [cytoplasm] + H+ [cytoplasm] + NADPH [cytoplasm]
   Genes: SAMN02745208_00707

593. (S)-2-Acetolactate methylmutase (reversible)
   2-Oxo-3-hydroxyisovalerate [cytoplasm] + 0.133816 prot-A0A8B4BU23 [unknownCompartment3] => (S)-2-Acetolactate [cytoplasm]
   Genes: SAMN02745208_00707

594. 2,3-Dihydroxy-3-methylbutanoate:NADP+ oxidoreductase (isomerizing)
   (S)-2-Acetolactate [cytoplasm] + H+ [cytoplasm] + NADPH [cytoplasm] + 7.48413 prot-A0A8B4BU23 [unknownCompartment3] => 2-3-Dihydroxy-isovalerate [cytoplasm] + NADP [cytoplasm]
   Genes: SAMN02745208_00707

595. 2,3-Dihydroxy-3-methylbutanoate hydro-lyase
   2-3-Dihydroxy-isovalerate [cytoplasm] + 0.223014 prot-A0A8B4BS03 [unknownCompartment3] => 3-Methyl-2-oxobutanoate [cytoplasm] + H2O [cytoplasm]
   Genes: SAMN02745208_00711

596. L-Valine:NAD+ oxidoreductase(deaminating) (reversible)
   3-Methyl-2-oxobutanoate [cytoplasm] + H+ [cytoplasm] + NADH [cytoplasm] + NH3 [cytoplasm] + 0.03988 prot-A0A8B4BVY9 [unknownCompartment3] => H2O [cytoplasm] + L-Valine [cytoplasm] + NAD [cytoplasm]
   Genes: SAMN02745208_01512

597. L-Valine:NAD+ oxidoreductase(deaminating)
   H2O [cytoplasm] + L-Valine [cytoplasm] + NAD [cytoplasm] + 0.03988 prot-A0A8B4BVY9 [unknownCompartment3] => 3-Methyl-2-oxobutanoate [cytoplasm] + H+ [cytoplasm] + NADH [cytoplasm] + NH3 [cytoplasm]
   Genes: SAMN02745208_01512

598. L-Valine:2-oxoglutarate aminotransferase (reversible)
   3-Methyl-2-oxobutanoate [cytoplasm] + L-Glutamate [cytoplasm] + 0.0103217 prot-A0A8B4BUZ6 [unknownCompartment3] => 2-Oxoglutarate [cytoplasm] + L-Valine [cytoplasm]
   Genes: SAMN02745208_02032

599. 4-Hydroxy-L-glutamate:2-oxoglutarate aminotransferase
   2-Oxoglutarate [cytoplasm] + 4-Hydroxy-L-glutamate [cytoplasm] + 0.0370678 prot-A0A8B4BQM8 [unknownCompartment3] => 4-Hydroxy-2-oxoglutarate [cytoplasm] + L-Glutamate [cytoplasm]
   Genes: SAMN02745208_00304

600. 5-Amino-2-oxopentanoate:2-oxoglutarate aminotransferase
   Imidazole-acetol-phosphate [cytoplasm] + L-Glutamate [cytoplasm] + 0.00368038 prot-A0A8B4BQI5 [unknownCompartment3] => 2-Oxoglutarate [cytoplasm] + L-Histidinol-phosphate [cytoplasm]
   Genes: SAMN02745208_00331

601. 5-Amino-2-oxopentanoate:2-oxoglutarate aminotransferase (reversible)
   2-Oxoglutarate [cytoplasm] + L-Histidinol-phosphate [cytoplasm] + 0.00368038 prot-A0A8B4BQI5 [unknownCompartment3] => Imidazole-acetol-phosphate [cytoplasm] + L-Glutamate [cytoplasm]
   Genes: SAMN02745208_00331

602. L-Phenylalanine:2-oxoglutarate aminotransferase (reversible)
   L-Glutamate [cytoplasm] + Phenylpyruvate [cytoplasm] + 0.0179979 prot-A0A8B4BZL2 [unknownCompartment3] => 2-Oxoglutarate [cytoplasm] + L-Phenylalanine [cytoplasm]
   Genes: SAMN02745208_02424

603. L-Phenylalanine:2-oxoglutarate aminotransferase
   2-Oxoglutarate [cytoplasm] + L-Phenylalanine [cytoplasm] + 0.0374491 prot-A0A8B4BZL2 [unknownCompartment3] => L-Glutamate [cytoplasm] + Phenylpyruvate [cytoplasm]
   Genes: SAMN02745208_02424

604. L-Phenylalanine:2-oxoglutarate aminotransferase (reversible)
   L-Glutamate [cytoplasm] + Phenylpyruvate [cytoplasm] + 0.0178147 prot-A0A8B4BQM8 [unknownCompartment3] => 2-Oxoglutarate [cytoplasm] + L-Phenylalanine [cytoplasm]
   Genes: SAMN02745208_00304

605. L-Phenylalanine:2-oxoglutarate aminotransferase
   2-Oxoglutarate [cytoplasm] + L-Phenylalanine [cytoplasm] + 0.0370678 prot-A0A8B4BQM8 [unknownCompartment3] => L-Glutamate [cytoplasm] + Phenylpyruvate [cytoplasm]
   Genes: SAMN02745208_00304

606. L-Phenylalanine:2-oxoglutarate aminotransferase (reversible)
   L-Glutamate [cytoplasm] + Phenylpyruvate [cytoplasm] + 0.0170286 prot-A0A8B4BQI5 [unknownCompartment3] => 2-Oxoglutarate [cytoplasm] + L-Phenylalanine [cytoplasm]
   Genes: SAMN02745208_00331

607. L-Phenylalanine:2-oxoglutarate aminotransferase
   2-Oxoglutarate [cytoplasm] + L-Phenylalanine [cytoplasm] + 0.0354322 prot-A0A8B4BQI5 [unknownCompartment3] => L-Glutamate [cytoplasm] + Phenylpyruvate [cytoplasm]
   Genes: SAMN02745208_00331

608. L-Tyrosine:2-oxoglutarate aminotransferase (reversible)
   4-Hydroxyphenylpyruvate [cytoplasm] + L-Glutamate [cytoplasm] + 0.0179979 prot-A0A8B4BZL2 [unknownCompartment3] => 2-Oxoglutarate [cytoplasm] + L-Tyrosine [cytoplasm]
   Genes: SAMN02745208_02424

609. L-Tyrosine:2-oxoglutarate aminotransferase
   2-Oxoglutarate [cytoplasm] + L-Tyrosine [cytoplasm] + 0.00388987 prot-A0A8B4BZL2 [unknownCompartment3] => 4-Hydroxyphenylpyruvate [cytoplasm] + L-Glutamate [cytoplasm]
   Genes: SAMN02745208_02424

610. L-Tyrosine:2-oxoglutarate aminotransferase (reversible)
   4-Hydroxyphenylpyruvate [cytoplasm] + L-Glutamate [cytoplasm] + 0.0178147 prot-A0A8B4BQM8 [unknownCompartment3] => 2-Oxoglutarate [cytoplasm] + L-Tyrosine [cytoplasm]
   Genes: SAMN02745208_00304

611. L-Tyrosine:2-oxoglutarate aminotransferase
   2-Oxoglutarate [cytoplasm] + L-Tyrosine [cytoplasm] + 0.00385027 prot-A0A8B4BQM8 [unknownCompartment3] => 4-Hydroxyphenylpyruvate [cytoplasm] + L-Glutamate [cytoplasm]
   Genes: SAMN02745208_00304

612. L-Tyrosine:2-oxoglutarate aminotransferase (reversible)
   4-Hydroxyphenylpyruvate [cytoplasm] + L-Glutamate [cytoplasm] + 0.0170286 prot-A0A8B4BQI5 [unknownCompartment3] => 2-Oxoglutarate [cytoplasm] + L-Tyrosine [cytoplasm]
   Genes: SAMN02745208_00331

613. L-Tyrosine:2-oxoglutarate aminotransferase
   2-Oxoglutarate [cytoplasm] + L-Tyrosine [cytoplasm] + 0.00368038 prot-A0A8B4BQI5 [unknownCompartment3] => 4-Hydroxyphenylpyruvate [cytoplasm] + L-Glutamate [cytoplasm]
   Genes: SAMN02745208_00331

614. D-Alanine:2-oxoglutarate aminotransferase
   L-Glutamate [cytoplasm] + Pyruvate [cytoplasm] + 0.0259526 prot-A0A8B4BS58 [unknownCompartment3] => 2-Oxoglutarate [cytoplasm] + L-Alanine [cytoplasm]
   Genes: SAMN02745208_00226

615. D-Alanine:2-oxoglutarate aminotransferase (reversible)
   2-Oxoglutarate [cytoplasm] + L-Alanine [cytoplasm] + 0.033938 prot-A0A8B4BS58 [unknownCompartment3] => L-Glutamate [cytoplasm] + Pyruvate [cytoplasm]
   Genes: SAMN02745208_00226

616. Tetrahydrofolate:L-glutamate gamma-ligase (ADP-forming)
   ATP [cytoplasm] + L-Glutamate [cytoplasm] + Tetrahydrofolate [cytoplasm] + 6.85097 prot-A0A8B4BTX3 [unknownCompartment3] => ADP [cytoplasm] + Phosphate [cytoplasm] + THF-L-glutamate [cytoplasm]
   Genes: SAMN02745208_01615

617. 7,8-dihydropteroate:L-glutamate ligase (ADP-forming)
   ATP [cytoplasm] + Dihydropteroate [cytoplasm] + L-Glutamate [cytoplasm] + 6.85097 prot-A0A8B4BTX3 [unknownCompartment3] => ADP [cytoplasm] + Dihydrofolate [cytoplasm] + Phosphate [cytoplasm]
   Genes: SAMN02745208_01615

618. 5,6,7,8-Tetrahydrofolate:NADP+ oxidoreductase (reversible)
   Dihydrofolate [cytoplasm] + H+ [cytoplasm] + NADPH [cytoplasm] + 0.0237143 prot-A0A8B4BRN4 [unknownCompartment3] => NADP [cytoplasm] + Tetrahydrofolate [cytoplasm]
   Genes: SAMN02745208_00024

619. Formate:tetrahydrofolate ligase (ADP-forming)
   ATP [cytoplasm] + Formate [cytoplasm] + Tetrahydrofolate [cytoplasm] + 2.75589 prot-A0A8B4BPB0 [unknownCompartment3] => 10-Formyl-THF [cytoplasm] + ADP [cytoplasm] + Phosphate [cytoplasm]
   Genes: SAMN02745208_00031

620. glycine synthase
   Glycine [cytoplasm] + NAD [cytoplasm] + Tetrahydrofolate [cytoplasm] + 0.663596 prot-A0A8B4BRE6 [unknownCompartment3] + 0.543022 prot-A0A8B4BSB3 [unknownCompartment3] + 0.717783 prot-A0A8B4BT04 [unknownCompartment3] + 0.659516 prot-A0A8B4BTI3 [unknownCompartment3] + 0.646225 prot-A0A8B4BTR5 [unknownCompartment3] + 0.650598 prot-A0A8B4BUD1 [unknownCompartment3] + 0.187467 prot-A0A8B4BX27 [unknownCompartment3] => 5-10-Methylenetetrahydrofolate [cytoplasm] + CO2 [cytoplasm] + H+ [cytoplasm] + NADH [cytoplasm] + NH3 [cytoplasm]
   Genes: SAMN02745208_01154 and SAMN02745208_01155 and SAMN02745208_01573 and SAMN02745208_01511 and SAMN02745208_00426 and SAMN02745208_01153 and SAMN02745208_01981

621. 5,10-Methylenetetrahydrofolate:glycine hydroxymethyltransferase
   5-10-Methylenetetrahydrofolate [cytoplasm] + Glycine [cytoplasm] + H2O [cytoplasm] + 2.52617 prot-A0A8B4BX43 [unknownCompartment3] => L-Serine [cytoplasm] + Tetrahydrofolate [cytoplasm]
   Genes: SAMN02745208_02001

622. L-serine ammonia-lyase
   L-Serine [cytoplasm] + 0.0145745 prot-A0A8B4BUZ8 [unknownCompartment3] + 0.0112844 prot-A0A8B4BVF3 [unknownCompartment3] => NH3 [cytoplasm] + Pyruvate [cytoplasm]
   Genes: SAMN02745208_01884 and SAMN02745208_01885

623. pyruvate:2-oxobutanoate acetaldehydetransferase (decarboxylating
   2-Oxobutyrate [cytoplasm] + Pyruvate [cytoplasm] + 0.0436823 prot-A0A8B4BRA2 [unknownCompartment3] + 0.142241 prot-A0A8B4BTC7 [unknownCompartment3] + 0.141086 prot-A0A8B4BY59 [unknownCompartment3] => 2-Aceto-2-hydroxybutanoate [cytoplasm] + CO2 [cytoplasm]
   Genes: SAMN02745208_00708 and SAMN02745208_02796 and SAMN02745208_00709

624. (S)-2-Aceto-2-hydroxybutanoate:NADP+ oxidoreductase (isomerizing)
   2-Aceto-2-hydroxybutanoate [cytoplasm] + 24.0481 prot-A0A8B4BU23 [unknownCompartment3] => (R)-3-Hydroxy-3-methyl-2-oxopentanoate [cytoplasm]
   Genes: SAMN02745208_00707

625. (R)-2,3-Dihydroxy-3-methylpentanoate:NADP+ oxidoreductase (reversible)
   (R)-3-Hydroxy-3-methyl-2-oxopentanoate [cytoplasm] + H+ [cytoplasm] + NADPH [cytoplasm] + 10.6916 prot-A0A8B4BU23 [unknownCompartment3] => 2-3-Dihydroxy-3-methylvalerate [cytoplasm] + NADP [cytoplasm]
   Genes: SAMN02745208_00707

626. (R)-2,3-Dihydroxy-3-methylpentanoate:NADP+ oxidoreductase
   2-3-Dihydroxy-3-methylvalerate [cytoplasm] + NADP [cytoplasm] + 0.133816 prot-A0A8B4BU23 [unknownCompartment3] => (R)-3-Hydroxy-3-methyl-2-oxopentanoate [cytoplasm] + H+ [cytoplasm] + NADPH [cytoplasm]
   Genes: SAMN02745208_00707

627. (S)-2-Aceto-2-hydroxybutanoate:NADP+ oxidoreductase (isomerizing) (reversible)
   (R)-3-Hydroxy-3-methyl-2-oxopentanoate [cytoplasm] + 26.1161 prot-A0A8B4BU23 [unknownCompartment3] => 2-Aceto-2-hydroxybutanoate [cytoplasm]
   Genes: SAMN02745208_00707

628. (R)-2,3-Dihydroxy-3-methylpentanoate hydro-lyase
   2-3-Dihydroxy-3-methylvalerate [cytoplasm] + 0.223014 prot-A0A8B4BS03 [unknownCompartment3] => 3MOP [cytoplasm] + H2O [cytoplasm]
   Genes: SAMN02745208_00711

629. L-aspartate-4-semialdehyde hydro-lyase [adding pyruvate and cyclizing
   L-Aspartic-4-semialdehyde [cytoplasm] + Pyruvate [cytoplasm] + 0.018368 prot-A0A8B4BRS9 [unknownCompartment3] => 4-Hydroxy-tetrahydrodipicolinate [cytoplasm] + H2O [cytoplasm]
   Genes: SAMN02745208_00075

630. 2,3,4,5-tetrahydrodipicolinate:NAD+ 4-oxidoreductase
   4-Hydroxy-tetrahydrodipicolinate [cytoplasm] + H+ [cytoplasm] + NADH [cytoplasm] + 0.385 prot-A0A8B4BQN9 [unknownCompartment3] => H2O [cytoplasm] + NAD [cytoplasm] + tetrahydrodipicolinate [cytoplasm]
   Genes: SAMN02745208_00315

631. 4-hydroxy-tetrahydrodipicolinate reductase
   4-Hydroxy-tetrahydrodipicolinate [cytoplasm] + H+ [cytoplasm] + NADPH [cytoplasm] + 0.475588 prot-A0A8B4BQN9 [unknownCompartment3] => H2O [cytoplasm] + NADP [cytoplasm] + tetrahydrodipicolinate [cytoplasm]
   Genes: SAMN02745208_00315

632. 1-Deoxy-D-xylulose-5-phosphate pyruvate-lyase (carboxylating)
   Glyceraldehyde3-phosphate [cytoplasm] + Pyruvate [cytoplasm] + 0.723259 prot-A0A8B4BVZ5 [unknownCompartment3] => 1-deoxy-D-xylulose5-phosphate [cytoplasm] + CO2 [cytoplasm]
   Genes: SAMN02745208_01522

633. 1-Deoxy-D-xylulose-5-phosphate isomeroreductase (reversible)
   1-deoxy-D-xylulose5-phosphate [cytoplasm] + H+ [cytoplasm] + NADPH [cytoplasm] + 2.12035 prot-A0A8B4BQ78 [unknownCompartment3] => 2-C-methyl-D-erythritol4-phosphate [cytoplasm] + NADP [cytoplasm]
   Genes: SAMN02745208_00097

634. CTP: 2-C-Methyl-D-erythritol 4-phosphate cytidylyltransferase
   2-C-methyl-D-erythritol4-phosphate [cytoplasm] + CTP [cytoplasm] + 0.12539 prot-A0A8B4BYL5 [unknownCompartment3] => 4-cytidine5-diphospho-2-C-methyl-D-erythritol [cytoplasm] + PPi [cytoplasm]
   Genes: SAMN02745208_02546

635. CTP: 2-C-Methyl-D-erythritol 4-phosphate cytidylyltransferase (reversible)
   4-cytidine5-diphospho-2-C-methyl-D-erythritol [cytoplasm] + PPi [cytoplasm] + 0.12539 prot-A0A8B4BYL5 [unknownCompartment3] => 2-C-methyl-D-erythritol4-phosphate [cytoplasm] + CTP [cytoplasm]
   Genes: SAMN02745208_02546

636. 1-Deoxy-D-xylulose-5-phosphate isomeroreductase
   2-C-methyl-D-erythritol4-phosphate [cytoplasm] + NADP [cytoplasm] + 0.306893 prot-A0A8B4BQ78 [unknownCompartment3] => 1-deoxy-D-xylulose5-phosphate [cytoplasm] + H+ [cytoplasm] + NADPH [cytoplasm]
   Genes: SAMN02745208_00097

637. ATP:nucleoside-diphosphate phosphatransferase (reversible)
   ADP [cytoplasm] + CTP [cytoplasm] + 0.0201516 prot-A0A8B4BQQ2 [unknownCompartment3] => ATP [cytoplasm] + CDP [cytoplasm]
   Genes: SAMN02745208_00336

638. ATP:CMP phosphotransferase (reversible)
   ADP [cytoplasm] + CDP [cytoplasm] + 0.0655657 prot-A0A8B4BT32 [unknownCompartment3] => ATP [cytoplasm] + CMP [cytoplasm]
   Genes: SAMN02745208_00350

639. ATP:nucleoside-diphosphate phosphatransferase
   ATP [cytoplasm] + CDP [cytoplasm] + 0.0022133 prot-A0A8B4BQQ2 [unknownCompartment3] => ADP [cytoplasm] + CTP [cytoplasm]
   Genes: SAMN02745208_00336

640. Ribonucleotide reductase: CTP
   CTP [cytoplasm] + Thioredoxin [cytoplasm] + 649.528 prot-A0A8B4BXV7 [unknownCompartment3] => H2O [cytoplasm] + Thioredoxin-disulfide [cytoplasm] + dCTP [cytoplasm]
   Genes: SAMN02745208_02823

641. TRDR
   H+ [cytoplasm] + NADPH [cytoplasm] + Thioredoxin-disulfide [cytoplasm] + 0.285244 prot-A0A8B4BQD7 [unknownCompartment3] => NADP [cytoplasm] + Thioredoxin [cytoplasm]
   Genes: SAMN02745208_00562

642. adenosine 3,5-bisphosphate,sulfite:oxidized-thioredoxin oxidoreductase
   3-phosphoadenylylsulfate [cytoplasm] + Thioredoxin [cytoplasm] + 2.44143 prot-A0A0B5X5D8 [unknownCompartment3] => H+ [cytoplasm] + PAP [cytoplasm] + Sulfite [cytoplasm] + Thioredoxin-disulfide [cytoplasm]
   Genes: SAMN02745208_03044

643. adenosine-3',5'-bisphosphate 3'-phosphohydrolase
   H2O [cytoplasm] + PAP [cytoplasm] + 0.57279 prot-A0A8B4BVN6 [unknownCompartment3] => AMP [cytoplasm] + Phosphate [cytoplasm]
   Genes: SAMN02745208_02264

644. (2R)-phospho-3-sulfolactate synthase
   H+ [cytoplasm] + Phosphoenolpyruvate [cytoplasm] + Sulfite [cytoplasm] + 0.381598 prot-A0A8B4BU14 [unknownCompartment3] => (2R)-O-Phospho-3-sulfolactate [cytoplasm]
   Genes: SAMN02745208_01559

645. TRDR
   H+ [cytoplasm] + NADPH [cytoplasm] + Thioredoxin-disulfide [cytoplasm] + 0.284501 prot-A0A8B4BUB0 [unknownCompartment3] => NADP [cytoplasm] + Thioredoxin [cytoplasm]
   Genes: SAMN02745208_00620

646. adenosine 3,5-bisphosphate,sulfite:oxidized-thioredoxin oxidoreductase
   3-phosphoadenylylsulfate [cytoplasm] + Thioredoxin [cytoplasm] + 2.19849 prot-A0A8B4BW18 [unknownCompartment3] => H+ [cytoplasm] + PAP [cytoplasm] + Sulfite [cytoplasm] + Thioredoxin-disulfide [cytoplasm]
   Genes: SAMN02745208_01860

647. TRDR
   H+ [cytoplasm] + NADPH [cytoplasm] + Thioredoxin-disulfide [cytoplasm] + 0.30694 prot-A0A8B4BR71 [unknownCompartment3] => NADP [cytoplasm] + Thioredoxin [cytoplasm]
   Genes: SAMN02745208_00355

648. Ribonucleotide reductase: ADP
   ADP [cytoplasm] + Thioredoxin [cytoplasm] + 2.07862 prot-A0A8B4BSW8 [unknownCompartment3] => H2O [cytoplasm] + Thioredoxin-disulfide [cytoplasm] + dADP [cytoplasm]
   Genes: SAMN02745208_01158

649. TRDR
   H+ [cytoplasm] + NADPH [cytoplasm] + Thioredoxin-disulfide [cytoplasm] + 0.162262 prot-A0A8B4BYQ3 [unknownCompartment3] => NADP [cytoplasm] + Thioredoxin [cytoplasm]
   Genes: SAMN02745208_03065

650. Ribonucleotide reductase: ADP
   ADP [cytoplasm] + Thioredoxin [cytoplasm] + 1.83917 prot-A0A8B4BSZ0 [unknownCompartment3] => H2O [cytoplasm] + Thioredoxin-disulfide [cytoplasm] + dADP [cytoplasm]
   Genes: SAMN02745208_00969

651. ATP:nucleoside-diphosphate phosphatransferase
   ATP [cytoplasm] + dADP [cytoplasm] + 0.0022133 prot-A0A8B4BQQ2 [unknownCompartment3] => ADP [cytoplasm] + dATP [cytoplasm]
   Genes: SAMN02745208_00336

652. ATP:nucleoside-diphosphate phosphatransferase (reversible)
   ADP [cytoplasm] + dATP [cytoplasm] + 0.0022133 prot-A0A8B4BQQ2 [unknownCompartment3] => ATP [cytoplasm] + dADP [cytoplasm]
   Genes: SAMN02745208_00336

653. ATP:AMP phosphotransferase (reversible)
   ADP [cytoplasm] + dADP [cytoplasm] + 0.00853413 prot-A0A8B4BUX5 [unknownCompartment3] => ATP [cytoplasm] + dAMP [cytoplasm]
   Genes: SAMN02745208_01696

654. ATP:AMP phosphotransferase
   ATP [cytoplasm] + dAMP [cytoplasm] + 0.00759775 prot-A0A8B4BUX5 [unknownCompartment3] => ADP [cytoplasm] + dADP [cytoplasm]
   Genes: SAMN02745208_01696

655. dATP:cytidine 5-phosphotransferase
   Cytidine [cytoplasm] + dATP [cytoplasm] + 2.12856 prot-A0A8B4BUA5 [unknownCompartment3] => CMP [cytoplasm] + dADP [cytoplasm]
   Genes: SAMN02745208_00810

656. dATP:uridine 5-phosphotransferase
   Uridine [cytoplasm] + dATP [cytoplasm] + 2.12856 prot-A0A8B4BUA5 [unknownCompartment3] => UMP [cytoplasm] + dADP [cytoplasm]
   Genes: SAMN02745208_00810

657. Ribonucleotide reductase: ADP
   ADP [cytoplasm] + Thioredoxin [cytoplasm] + 0.861434 prot-A0A8B4BSK6 [unknownCompartment3] => H2O [cytoplasm] + Thioredoxin-disulfide [cytoplasm] + dADP [cytoplasm]
   Genes: SAMN02745208_00967

658. Ribonucleotide reductase: GDP
   GDP [cytoplasm] + Thioredoxin [cytoplasm] + 2.07862 prot-A0A8B4BSW8 [unknownCompartment3] => H2O [cytoplasm] + Thioredoxin-disulfide [cytoplasm] + dGDP [cytoplasm]
   Genes: SAMN02745208_01158

659. pyruvate kinase (reversible)
   ATP [cytoplasm] + dGDP [cytoplasm] + 0.0022133 prot-A0A8B4BQQ2 [unknownCompartment3] => ADP [cytoplasm] + dGTP [cytoplasm]
   Genes: SAMN02745208_00336

660. dGTP triphosphohydrolase
   H2O [cytoplasm] + dGTP [cytoplasm] + 0.00360292 prot-A0A8B4BVA2 [unknownCompartment3] => Deoxyguanosine [cytoplasm] + Triphosphate [cytoplasm]
   Genes: SAMN02745208_01832

661. dGTP triphosphohydrolase (reversible)
   Deoxyguanosine [cytoplasm] + Triphosphate [cytoplasm] + 0.00360292 prot-A0A8B4BVA2 [unknownCompartment3] => H2O [cytoplasm] + dGTP [cytoplasm]
   Genes: SAMN02745208_01832

662. pyruvate kinase
   ADP [cytoplasm] + dGTP [cytoplasm] + 0.0022133 prot-A0A8B4BQQ2 [unknownCompartment3] => ATP [cytoplasm] + dGDP [cytoplasm]
   Genes: SAMN02745208_00336

663. ATP:(d)GMP phosphotransferase (reversible)
   ADP [cytoplasm] + dGDP [cytoplasm] + 19.155 prot-A0A8B4BVN9 [unknownCompartment3] => ATP [cytoplasm] + dGMP [cytoplasm]
   Genes: SAMN02745208_02225

664. ATP:(d)GMP phosphotransferase
   ATP [cytoplasm] + dGMP [cytoplasm] + 0.0127963 prot-A0A8B4BVN9 [unknownCompartment3] => ADP [cytoplasm] + dGDP [cytoplasm]
   Genes: SAMN02745208_02225

665. dGTP:uridine 5-phosphotransferase
   Uridine [cytoplasm] + dGTP [cytoplasm] + 2.12856 prot-A0A8B4BUA5 [unknownCompartment3] => UMP [cytoplasm] + dGDP [cytoplasm]
   Genes: SAMN02745208_00810

666. dGTP:cytidine 5-phosphotransferase
   Cytidine [cytoplasm] + dGTP [cytoplasm] + 2.12856 prot-A0A8B4BUA5 [unknownCompartment3] => CMP [cytoplasm] + dGDP [cytoplasm]
   Genes: SAMN02745208_00810

667. ATP:deoxyguanosine 5-phosphotransferase
   ATP [cytoplasm] + Deoxyguanosine [cytoplasm] + 2.3087 prot-A0A8B4BYI4 [unknownCompartment3] => ADP [cytoplasm] + dGMP [cytoplasm]
   Genes: SAMN02745208_02510

668. Deoxyguanosine:orthophosphate ribosyltransferase
   Deoxyguanosine [cytoplasm] + Phosphate [cytoplasm] + 0.062187 prot-A0A8B4BTH8 [unknownCompartment3] => Guanine [cytoplasm] + deoxyribose-1-phosphate [cytoplasm]
   Genes: SAMN02745208_01178

669. GMP:pyrophosphate phosphoribosyltransferase
   Guanine [cytoplasm] + PRPP [cytoplasm] + 0.0510987 prot-A0A8B4BRZ3 [unknownCompartment3] => GMP [cytoplasm] + PPi [cytoplasm]
   Genes: SAMN02745208_01007

670. GMP:pyrophosphate phosphoribosyltransferase
   Guanine [cytoplasm] + PRPP [cytoplasm] + 0.0527629 prot-A0A8B4BPT1 [unknownCompartment3] => GMP [cytoplasm] + PPi [cytoplasm]
   Genes: SAMN02745208_00285